Bacillus_megaterium_DSM319_SEED_model (yw595/SEED): D-Alanine metabolism
Organism: Priestia megaterium
3 reactions and 3 genes.
The model file names no subsystems; reactions are grouped by the subsystem or pathway that their identifiers have in BiGG, VMH, KEGG or MetaCyc, so a group may be only a fragment of its pathway.

1. L-Alanine racemase (rxn00283), EC 5.1.1.1
   L-Alanine <-> D-Alanine  (cytosol)
   Genes: peg.186

2. D-Alanine:2-oxoglutarate aminotransferase (rxn00849), EC 2.6.1.21
   2-Oxoglutarate + D-Alanine <-> Pyruvate + D-Glutamate  (cytosol)
   Genes: peg.4016

3. D-AlanineD-Alanine ligase (ADP-forming) (rxn00851), EC 6.3.2.4
   ATP + 2 D-Alanine -> ADP + Phosphate + H+ + Ala-Ala  (cytosol)
   Genes: peg.179

Genes: peg.186, peg.4016, peg.179